Lysine degradation in Frigoribacterium sp. Leaf8
Subsystem of Frigoribacterium sp. Leaf8 (dtriadis/ModelSEEDpy), a genome-scale metabolic model of Frigoribacterium sp. Leaf8. It holds 6 reactions and 1 gene.
The model file names no subsystems; reactions are grouped by the subsystem or pathway that their identifiers have in BiGG, VMH, KEGG or MetaCyc, so a group may be only a fragment of its pathway.

reaction | equation | compartment | EC | gene rule | PMID
L-lysine,NADPH:oxygen oxidoreductase (6-hydroxylating) | NADPH + O2 + L-Lysine -> H2O + NADP + N6-Hydroxy-L-lysine | cytosol | 1.14.13.59 | ASL10_RS14305 | -
6-Amino-2-oxohexanoate cyclation | 2-Oxo-6-aminocaproate -> H2O + H+ + delta1-Piperideine-2-carboxylate | cytosol | - | - | -
L-Lysine:oxygen 2-oxidoreductase (decarboxylating) | O2 + L-Lysine -> 5-Aminopentanamide + H2O + CO2 | cytosol | 1.13.12.2 | - | -
5-Aminopentanamide amidohydrolase | H2O + 5-Aminopentanamide -> NH3 + 5-Aminopentanoate | cytosol | 3.5.1.30 | - | -
5-Aminopentanoate:2-oxoglutarate aminotransferase | 2-Oxoglutarate + 5-Aminopentanoate -> L-Glutamate + 5-Oxopentanoate | cytosol | 2.6.1.48 | - | -
glutarate-semialdehyde:NAD+ oxidoreductase | 5-Oxopentanoate + H2O + NAD -> Glutarate + NADH + 2 H+ | cytosol | 1.2.1.20 | - | -